L-aspartate degradation I in an organism or community that the file does not name
Subsystem of GCA_003086375-draft (mjrimon/Sulfolobus-panGEM), a genome-scale metabolic model of an organism or community that the file does not name. It holds 7 reactions and 2 genes.

- 2-Oxoglutarate + L-Aspartate ⇌ L-Glutamate + Oxaloacetate in the cytosol. L-Aspartate:2-oxoglutarate aminotransferase (EC 2.6.1.1), encoded by PVU69375.1 or PVU70880.1.
- 2-Oxoglutarate + L-Phenylalanine ⇌ L-Glutamate + Phenylpyruvate in the cytosol. L-Phenylalanine:2-oxoglutarate aminotransferase (EC 2.6.1.1, 2.6.1.57, 2.6.1.27), encoded by PVU69375.1 or PVU70880.1.
- 2-Oxoglutarate + L-Tyrosine ⇌ L-Glutamate + p-hydroxyphenylpyruvate in the cytosol. L-Tyrosine:2-oxoglutarate aminotransferase (EC 2.6.1.57), encoded by PVU69375.1 or PVU70880.1.
- 2-Oxoglutarate + L-Cysteine ⇌ L-Glutamate + Mercaptopyruvate in the cytosol. L-Cysteine:2-oxoglutarate aminotransferase (EC 2.6.1.1), encoded by PVU69375.1 or PVU70880.1.
- 2-Oxoglutarate + L-Cysteate ⇌ L-Glutamate + 3-Sulfopyruvate in the cytosol. L-Cysteate:2-oxoglutarate aminotransferase (EC 2.6.1.1), encoded by PVU69375.1 or PVU70880.1.
- 2-Oxoglutarate + 3-Sulfinoalanine ⇌ L-Glutamate + 3-Sulfinopyruvate in the cytosol. 3-Sulfino-L-alanine:2-oxoglutarate aminotransferase (EC 2.6.1.1), encoded by PVU69375.1 or PVU70880.1.
- 2-Oxoglutarate + (2S,4R)-2-amino-4-hydroxypentanedioate ⇌ L-Glutamate + (2R)-2-hydroxy-4-oxopentanedioate in the cytosol. L-erythro-4-Hydroxyglutamate:2-oxoglutarate aminotransferase (EC 2.6.1.1), encoded by PVU69375.1 or PVU70880.1.